Mismatch repair - Carnobacterium sp. PL17GRE32
KEGG pathway carn03430
Organism: Carnobacterium sp. PL17GRE32 (Prokaryotes > Bacteria > Bacilli > Carnobacterium)
The steps and any description are KEGG's general ones. This genome's genes are matched to them by orthology.
Class: Genetic Information Processing > Replication and repair

DNA mismatch repair (MMR) is a highly conserved biological pathway that plays a key role in maintaining genomic stability. MMR corrects DNA mismatches generated during DNA replication, thereby preventing mutations from becoming permanent in dividing cells. MMR also suppresses homologous recombination and was recently shown to play a role in DNA damage signaling. Defects in MMR are associated with genome-wide instability, predisposition to certain types of cancer including HNPCC, resistance to certain chemotherapeutic agents, and abnormalities in meiosis and sterility in mammalian systems. The Escherichia coli MMR pathway has been extensively studied and is well characterized. In E. coli, the mismatch-activated MutS-MutL-ATP complex licenses MutH to incise the nearest unmethylated GATC sequence. UvrD and an exonuclease generate a gap. This gap is filled by pol III and DNA ligase. The GATC sites are then methylated by Dam. Several human MMR proteins have been identified based on their homology to E. coli MMR proteins. These include human homologs of MutS and MutL. Although E. coli MutS and MutL proteins are homodimers, human MutS and MutL homologs are heterodimers. The role of hemimethylated dGATC sites as a signal for strand discrimination is not conserved from E. coli to human. Human MMR is presumed to be nick-directed in vivo, and is thought to discriminate daughter and template strands using a strand-specific nick.

## Genes
* mutS (FPV25_06210): DNA mismatch repair protein MutS [K03555]
* FPV25_00105: endonuclease MutS2 [K07456]
* mutL (FPV25_06215): DNA mismatch repair endonuclease MutL [K03572]
* FPV25_06460: hypothetical protein [K03573]
* FPV25_09360: hypothetical protein [K03573]
* FPV25_02935: AAA family ATPase [K03657; EC 5.6.2.4]
* FPV25_00305: exodeoxyribonuclease VII large subunit [K03601; EC 3.1.11.6]
* FPV25_00310: exodeoxyribonuclease VII small subunit [K03602; EC 3.1.11.6]
* recJ (FPV25_01015): single-stranded-DNA-specific exonuclease RecJ [K07462; EC 3.1.-.-]
* FPV25_02790: single-stranded DNA-binding protein [K03111]
* ssb (FPV25_03065): single-stranded DNA-binding protein [K03111]
* ssb (FPV25_08150): single-stranded DNA-binding protein [K03111]
* FPV25_06240: DNA polymerase III subunit alpha [K02337; EC 2.7.7.7]
* FPV25_01830: PolC-type DNA polymerase III [K03763; EC 2.7.7.7]
* dnaN (FPV25_08180): DNA polymerase III subunit beta [K02338; EC 2.7.7.7]
* dnaX (FPV25_03545): DNA polymerase III subunit gamma/tau [K02343; EC 2.7.7.7]
* holA (FPV25_02320): DNA polymerase III subunit delta [K02340; EC 2.7.7.7]
* holB (FPV25_03525): DNA polymerase III subunit delta' [K02341; EC 2.7.7.7]
* FPV25_00040: DNA polymerase III [K02342; EC 2.7.7.7]
* ligA (FPV25_02940): NAD-dependent DNA ligase LigA [K01972; EC 6.5.1.2]
